One subsystem of AGORA2 Bacteroides xylanisolvens CL03T12C04, a genome-scale metabolic model of Bacteroides xylanisolvens CL03T12C04, version 2.01: 26 reactions and 58 genes.

1. arabinose-5-phosphate isomerase, EC 5.3.1.13
   D-ribulose 5-phosphate(2-) <=> D-Arabinose 5-phosphate  (cytosol)
   Genes: HMPREF1074_RS09775 or (HMPREF1074_RS21580 or HMPREF1074_RS10120)

2. altronate hydrolase, EC 4.2.1.7
   D-Altronate => 2-Dehydro-3-deoxy-D-gluconate + H2O  (cytosol)
   Genes: WP_008022926.1 or HMPREF1074_RS12965

3. 2-dehydro-3-deoxygluconokinase, EC 2.7.1.178, 2.7.1.45
   2-Dehydro-3-deoxy-D-gluconate + ATP => 2-Dehydro-3-deoxy-D-gluconate 6-phosphate + ADP + H+  (cytosol)
   Genes: HMPREF1074_RS12975

4. 2-deoxy-D-gluconate 3-dehydrogenase
   2-Dehydro-3-deoxy-D-gluconate + NAD+ <=> 2,5-Diketo-3-deoxy-D-gluconate + H+ + NADH  (cytosol)
   Genes: HMPREF1074_RS15790 or HMPREF1074_RS10115

5. L-arabinose isomerase, EC 5.3.1.4
   L-arabinose <=> L-Ribulose  (cytosol)
   Genes: (HMPREF1074_RS17245 or WP_008021904.1) or (HMPREF1074_RS17190 or WP_004313588.1 or WP_032811860.1 or WP_008024913.1)

6. 2-deoxy-D-gluconate 3-dehydrogenase
   2-Deoxy-D-gluconate + NAD+ <=> 3-Dehydro-2-deoxy-D-gluconate + H+ + NADH  (cytosol)
   Genes: HMPREF1074_RS10115 or HMPREF1074_RS15790

7. D ribose aldose ketose isomerase
   D-ribose <=> D-ribulose  (cytosol)
   Genes: HMPREF1074_RS13155

8. GDP-L-gulose-epimerase
   GDP-L-gulose <=> GDP-L-galactose  (cytosol)
   Genes: HMPREF1074_RS13520

9. D-Gluconate:NAD+ 5-oxidoreductase
   D-gluconate + NAD+ <=> 5-Dehydro-D-gluconate + H+ + NADH  (cytosol)
   Genes: INE92_RS19810

10. D-Galactono-1,4-lactone hydroxyacylhydrolase
   gamma-D-Galactonolactone + H2O <=> D-Galactonate + H+  (cytosol)
   Genes: pth

11. ATP:D-galacturonate 1-phosphotransferase
   ATP + D-Galacturonate <=> ADP + D-Galacturonate 1-phosphate  (cytosol)
   Genes: WP_032811829.1 or HMPREF1074_RS01720 or HMPREF1074_RS17850

12. glucuronate isomerase (D-glucuronate), EC 5.3.1.12
   D-glucuronate <=> D-Fructuronate  (cytosol)
   Genes: (HMPREF1074_RS14650 or uxaC) or WP_008025483.1

13. Mannonate oxidoreductase, EC 1.1.1.57
   D-Mannonate + NAD+ <=> D-Fructuronate + H+ + NADH  (cytosol)
   Genes: HMPREF1074_RS18140 or HMPREF1074_RS03635

14. glucuronate isomerase (D-galacturonate), EC 5.3.1.12
   D-Galacturonate <=> D-Tagaturonate  (cytosol)
   Genes: (uxaC or HMPREF1074_RS14650) or WP_008025483.1

15. tagaturonate reductase, EC 1.1.1.58
   D-Altronate + NAD+ <=> H+ + NADH + D-Tagaturonate  (cytosol)
   Genes: HMPREF1074_RS14660 or WP_004316196.1

16. lacaldehyde reductase (R-propane-1,2-diol forming), EC 1.1.1.77
   H+ + (R)-lactaldehyde + NADH <=> (R)-propane-1,2-diol + NAD+  (cytosol)
   Genes: fucO or HMPREF1074_RS07355

17. D-mannonate hydrolyase, EC 4.2.1.8
   D-Mannonate => 2-Dehydro-3-deoxy-D-gluconate + H2O  (cytosol)
   Genes: WP_032811825.1 or HMPREF1074_RS18145 or HMPREF1074_RS03640 or WP_008025614.1

18. L-ribulose-5-phosphate 3-epimerase, EC 5.1.3.22, 5.-.-.-
   L-Ribulose 5-phosphate <=> L-Xylulose 5-phosphate  (cytosol)
   Genes: 997892.3.140_38.peg

19. L-ribulose-phosphate 4-epimerase, EC 5.1.3.4
   L-Ribulose 5-phosphate <=> D-xylulose 5-phosphate(2-)  (cytosol)
   Genes: (WP_004309172.1 or HMPREF1074_RS17240) or (HMPREF1074_RS16840 or WP_008022034.1 or HMPREF1074_RS16745)

20. Rhamnulokinase, EC 2.7.1.5
   ATP + L-xylulose <=> ADP + H+ + L-Xylulose 1-phosphate  (cytosol)
   Genes: WP_008024521.1 or HMPREF1074_RS07375

21. UDP galactose:undecaprenyl-phosphate galactose phosphotransferase
   Undecaprenyl phosphate + UDP-D-galactose(2-) <=> alpha-D-Galactosyl-diphosphoundecaprenol + UMP  (cytosol)
   Genes: HMPREF1074_RS13130 or HMPREF1074_RS13600

22. UDP-N-acetyl-D-glucosaminuronate 4-epimerase
   UDP-N-acetyl-D-glucosaminouronate <=> UDP-N-acetyl-D-galactosaminuronic acid  (cytosol)
   Genes: HMPREF1074_RS13520

23. UDP-glucose 4,6-hydro-lyase (UDP-4-dehydro-6-deoxy-D-glucose-forming)
   UDPglucose <=> H2O + UDP-4-dehydro-6-deoxy-D-glucose  (cytosol)
   Genes: WP_032811825.1 or HMPREF1074_RS03640 or HMPREF1074_RS18145 or WP_008025614.1

24. UDPglucoseNAD+ oxidoreductase, EC 1.1.1.22
   H2O + 2 NAD+ + UDPglucose <=> 3 H+ + 2 NADH + UDP-D-glucuronate  (cytosol)
   Genes: WP_008022756.1 or (HMPREF1074_RS14315 or WP_004315344.1 or HMPREF1074_RS17120 or HMPREF1074_RS14680 or HMPREF1074_RS13515 or WP_008022530.1 or WP_008021942.1)

25. UDPglucuronate 4-epimerase
   UDP-D-glucuronate <=> UDPgalacturonate  (cytosol)
   Genes: HMPREF1074_RS02255 or WP_004311398.1

26. xylose isomerase, EC 5.3.1.5
   aldehydo-D-xylose <=> D-xylulose  (cytosol)
   Genes: (xylA or HMPREF1074_RS14530) or (HMPREF1074_RS05990 or WP_004299377.1)

Subsystem: Pentose and glucuronate interconversions